D-Glutamine and D-glutamate metabolism in Lactobacillus delbrueckii subsp. bulgaricus ATCC 11842 = JCM 1002
Subsystem of 390333.13 (Tjmoutinho/Lactobacillus), a genome-scale metabolic model of Lactobacillus delbrueckii subsp. bulgaricus ATCC 11842 = JCM 1002. It holds 3 reactions and 2 genes.
The model file names no subsystems; reactions are grouped by the subsystem or pathway that their identifiers have in BiGG, VMH, KEGG or MetaCyc, so a group may be only a fragment of its pathway.

reaction | equation | compartment | EC | gene rule | PMID
glutamate racemase | L-Glutamate ⇌ D-Glutamate | cytosol | 5.1.1.3 | 390333_._13_._peg_._287 | -
UDP-N-acetylmuramoyl-L-alanine:D-glutamate ligase(ADP-forming) | ATP + D-Glutamate + UDP-N-acetylmuramoyl-L-alanine → ADP + Phosphate + H+ + UDP-N-acetylmuramoyl-L-alanyl-D-glutamate | cytosol | 6.3.2.9 | 390333_._13_._peg_._59 | -
UDP-N-acetylmuramate:L-alanine ligase (ADP-forming) | ATP + L-Alanine + UDP-MurNAc → ADP + Phosphate + H+ + UDP-N-acetylmuramoyl-L-alanine | cytosol | 6.3.2.8 | - | -